TEST_PS_utrecht_gapfilled_RCH2-galactose (NJPBioInfoProjects/bf768_final_project_psimiae_database): Pentose and glucuronate interconversions
Organism: an organism or community that the file does not name
5 reactions.
The model file names no subsystems; reactions are grouped by the subsystem or pathway that their identifiers have in BiGG, VMH, KEGG or MetaCyc, so a group may be only a fragment of its pathway.

1. L-Arabinose aldose-ketose-isomerase (rxn01292_c0), EC 5.3.1.4
   L-Arabinose → L-Ribulose  (cytosol)

2. ATP:L-ribulose 5-phosphotransferase (rxn01763_c0), EC 2.7.1.16
   ATP + L-Ribulose → H+ + ADP + L-ribulose-5-phosphate  (cytosol)

3. L-ribulose-5-phosphate 4-epimerase (rxn04082_c0), EC 5.1.3.4
   L-ribulose-5-phosphate → D-Xylulose5-phosphate  (cytosol)

4. D-xylose aldose-ketose-isomerase (rxn01044_c0), EC 5.3.1.5
   Xylose → D-Lyxulose  (cytosol)

5. ATP:D-xylulose 5-phosphotransferase (rxn01199_c0), EC 2.7.1.17
   D-Lyxulose + ATP → H+ + D-Xylulose5-phosphate + ADP  (cytosol)